Transport, Inner Membrane in Escherichia coli (genome 562.58145) (part 2 of 3)
Subsystem of BiGGr 562_58145, a genome-scale metabolic model of Escherichia coli (genome 562.58145). It holds 365 reactions and 284 genes.
The model file names no subsystems; reactions are grouped by the subsystem or pathway that their identifiers have in BiGG, VMH, KEGG or MetaCyc, so a group may be only a fragment of its pathway.

reaction | equation | compartment | EC | gene rule | PMID
NMNt7pp: NMN transport via NMN glycohydrolase (periplasm) | H2O [cytosol] + NMN(-) [periplasm] -> hydron [cytosol] + nicotinamide [cytosol] + D-ribofuranose 5-phosphate(2-) [cytosol] | several | 3.2.2.14 | - | -
THMabcpp: thiamine transport via ABC system (periplasm) | ATP(4-) [cytosol] + H2O [cytosol] + thiamine(1+) [periplasm] -> ADP(3-) [cytosol] + hydron [cytosol] + phosphate [cytosol] + thiamine(1+) [cytosol] | several | - | AMKPPNLM_03871 and AMKPPNLM_03869 and AMKPPNLM_03870 | -
TREptspp: trehalose transport via PEP:Pyr PTS (periplasm) | phosphonatoenolpyruvate [cytosol] + alpha,alpha-trehalose [periplasm] -> pyruvate [cytosol] + alpha,alpha-trehalose 6-phosphate(2-) [cytosol] | several | 2.7.1.69 | AMKPPNLM_01429 and AMKPPNLM_04125 and AMKPPNLM_01430 and AMKPPNLM_01431 | -
XYLabcpp: D-xylose transport via ABC system (periplasm) | ATP(4-) [cytosol] + H2O [cytosol] + D-xylopyranose [periplasm] -> ADP(3-) [cytosol] + hydron [cytosol] + phosphate [cytosol] + D-xylopyranose [cytosol] | several | - | AMKPPNLM_00165 and AMKPPNLM_00167 and AMKPPNLM_00166 | -
CBL1abcpp: Cob(1)alamin transport via ABC system (periplasm) | ATP(4-) [cytosol] + cob(I)alamin(1-) [periplasm] + H2O [cytosol] -> ADP(3-) [cytosol] + cob(I)alamin(1-) [cytosol] + hydron [cytosol] + phosphate [cytosol] | several | 3.6.3.33 | AMKPPNLM_02145 and AMKPPNLM_03782 and AMKPPNLM_02143 | -
ACGAptspp: N-Acetyl-D-glucosamine transport via PEP:Pyr PTS  (periplasm) | N-acetyl-D-glucosamine [periplasm] + phosphonatoenolpyruvate [cytosol] -> N-acetyl-D-glucosamine 6-phosphate(2-) [cytosol] + pyruvate [cytosol] | several | - | (AMKPPNLM_01430 and AMKPPNLM_01429 and AMKPPNLM_01431 and AMKPPNLM_02833) or (AMKPPNLM_01431 and AMKPPNLM_01430 and AMKPPNLM_03311) | -
ACMANAptspp: N-acetyl-D-mannosamine transport via PTS  (periplasm) | N-acetyl-D-mannosamine [periplasm] + phosphonatoenolpyruvate [cytosol] -> N-acetyl-D-mannopyranosamine 6-phosphate(2-) [cytosol] + pyruvate [cytosol] | several | - | AMKPPNLM_01431 and AMKPPNLM_02038 and AMKPPNLM_01430 and AMKPPNLM_02039 and AMKPPNLM_02037 | -
DAPabcpp: M-diaminopimelic acid ABC transport (periplasm) | meso-2,6-diaminopimelic acid dizwitterion [periplasm] + ATP(4-) [cytosol] + H2O [cytosol] -> meso-2,6-diaminopimelic acid dizwitterion [cytosol] + ADP(3-) [cytosol] + hydron [cytosol] + phosphate [cytosol] | several | - | - | -
ACt4pp: Na+/Acetate symport (periplasm) | acetate [periplasm] + sodium(1+) [periplasm] -> acetate [cytosol] + sodium(1+) [cytosol] | several | - | AMKPPNLM_04356 | -
DHAtpp: Dihydroxyacetone transport via facilitated diffusion (periplasm) | dihydroxyacetone [periplasm] <-> dihydroxyacetone [cytosol] | several | - | - | -
ALLabcpp: D-allose transport via ABC system (periplasm) | aldehydo-D-allose [periplasm] + ATP(4-) [cytosol] + H2O [cytosol] -> ADP(3-) [cytosol] + aldehydo-D-allose [cytosol] + hydron [cytosol] + phosphate [cytosol] | several | - | AMKPPNLM_04334 and AMKPPNLM_04333 and AMKPPNLM_04335 | -
__Ecoli_panGEMs__ASCBptspp: L-ascorbate transport via PEP:Pyr PTS (periplasm) | L-ascorbic acid [periplasm] + phosphonatoenolpyruvate [cytosol] -> L-ascorbate-6-phosphate [cytosol] + pyruvate [cytosol] | several | - | AMKPPNLM_04173 and AMKPPNLM_04175 and AMKPPNLM_01431 and AMKPPNLM_01430 and AMKPPNLM_04174 | -
ASPabcpp: L-aspartate transport via ABC system (periplasm) | L-aspartate(1-) [periplasm] + ATP(4-) [cytosol] + H2O [cytosol] -> ADP(3-) [cytosol] + L-aspartate(1-) [cytosol] + hydron [cytosol] + phosphate [cytosol] | several | 3.6.3.21 | AMKPPNLM_03333 and AMKPPNLM_03335 and AMKPPNLM_03332 and AMKPPNLM_03334 | -
HYXNtpp: Hypoxanthine transport (periplasm) | hypoxanthine [periplasm] <-> hypoxanthine [cytosol] | several | - | AMKPPNLM_04358 or AMKPPNLM_00970 | -
NACtpp: Nicotinic acid uptake (periplasm) | nicotinate [periplasm] -> nicotinate [cytosol] | several | - | - | -
CRNt7pp: Carnitine/butyrobetaine antiporter (periplasm) | (R)-carnitine [periplasm] + 4-(trimethylammonio)butanoate [cytosol] -> (R)-carnitine [cytosol] + 4-(trimethylammonio)butanoate [periplasm] | several | - | AMKPPNLM_03898 | -
FRUptspp: D-fructose transport via PEP:Pyr PTS (periplasm) | beta-D-fructofuranose [periplasm] + phosphonatoenolpyruvate [cytosol] -> beta-D-fructofuranose 1-phosphate(2-) [cytosol] + pyruvate [cytosol] | several | - | AMKPPNLM_01431 and AMKPPNLM_01666 and AMKPPNLM_01664 and AMKPPNLM_01430 | -
SBTptspp: D-sorbitol transport via PEP:Pyr PTS (periplasm) | phosphonatoenolpyruvate [cytosol] + D-glucitol [periplasm] -> pyruvate [cytosol] + D-glucitol 6-phosphate(2-) [cytosol] | several | - | AMKPPNLM_01430 and AMKPPNLM_01174 and AMKPPNLM_01175 and AMKPPNLM_01176 and AMKPPNLM_01431 | -
BUTSO3abcpp: butanesulfonate transport via ABC system (periplasm) | ATP(4-) [cytosol] + butane-1-sulfonate [periplasm] + H2O [cytosol] -> ADP(3-) [cytosol] + butane-1-sulfonate [cytosol] + hydron [cytosol] + phosphate [cytosol] | several | - | (AMKPPNLM_02990 and AMKPPNLM_02991 and AMKPPNLM_02988) or (AMKPPNLM_03593 and AMKPPNLM_03594 and AMKPPNLM_03592) | -
ETHSO3abcpp: ethanesulfonate transport via ABC system (periplasm) | ATP(4-) [cytosol] + ethanesulfonate [periplasm] + H2O [cytosol] -> ADP(3-) [cytosol] + ethanesulfonate [cytosol] + hydron [cytosol] + phosphate [cytosol] | several | - | AMKPPNLM_02990 and AMKPPNLM_02991 and AMKPPNLM_02988 | -
SULFACabcpp: sulfoacetate transport via ABC system (periplasm) | ATP(4-) [cytosol] + H2O [cytosol] + sulfonatoacetate [periplasm] -> ADP(3-) [cytosol] + hydron [cytosol] + phosphate [cytosol] + sulfonatoacetate [cytosol] | several | - | AMKPPNLM_02990 and AMKPPNLM_02991 and AMKPPNLM_02988 | -
PHEMEabcpp: protoheme transport via ABC system (periplasm) | ATP(4-) [cytosol] + H2O [cytosol] + ferroheme b(2-) [cytosol] -> ADP(3-) [cytosol] + hydron [cytosol] + ferroheme b(2-) [periplasm] + phosphate [cytosol] | several | 3.6.3.41 | AMKPPNLM_01636 and AMKPPNLM_01635 and AMKPPNLM_01637 and AMKPPNLM_01634 and AMKPPNLM_01633 | -
METSOX1abcpp: L-methionine S-oxide transport via ABC system (periplasm) | ATP(4-) [cytosol] + H2O [cytosol] + L-methionine (S)-S-oxide [periplasm] -> ADP(3-) [cytosol] + hydron [cytosol] + L-methionine (S)-S-oxide [cytosol] + phosphate [cytosol] | several | - | - | -
ISETACabcpp: isethionate transport via ABC system (periplasm) | ATP(4-) [cytosol] + H2O [cytosol] + isethionate [periplasm] -> ADP(3-) [cytosol] + hydron [cytosol] + isethionate [cytosol] + phosphate [cytosol] | several | - | (AMKPPNLM_03594 and AMKPPNLM_03593 and AMKPPNLM_03592) or (AMKPPNLM_02991 and AMKPPNLM_02990 and AMKPPNLM_02988) | -
INOSTt4pp: Na+/myo-inositol symporter (periplasm) | myo-inositol [periplasm] + sodium(1+) [periplasm] -> myo-inositol [cytosol] + sodium(1+) [cytosol] | several | - | AMKPPNLM_00023 | -
METSOX2abcpp: L-methionine R-oxide transport via ABC system (periplasm) | ATP(4-) [cytosol] + H2O [cytosol] + L-methionine (R)-S-oxide [periplasm] -> ADP(3-) [cytosol] + hydron [cytosol] + L-methionine (R)-S-oxide [cytosol] + phosphate [cytosol] | several | - | - | -
MSO3abcpp: methanesulfonate transport via ABC system (periplasm) | ATP(4-) [cytosol] + H2O [cytosol] + methanesulfonate [periplasm] -> ADP(3-) [cytosol] + hydron [cytosol] + methanesulfonate [cytosol] + phosphate [cytosol] | several | - | AMKPPNLM_02991 and AMKPPNLM_02988 and AMKPPNLM_02990 | -
MALTabcpp: maltose transport via ABC system (periplasm) | ATP(4-) [cytosol] + H2O [cytosol] + maltose [periplasm] -> ADP(3-) [cytosol] + hydron [cytosol] + maltose [cytosol] + phosphate [cytosol] | several | 3.6.3.19 | AMKPPNLM_04446 and AMKPPNLM_04444 and AMKPPNLM_04447 and AMKPPNLM_04445 | -
__Ecoli_panGEMs__MALTHXabcpp: Maltohexaose transport via ABC system (periplasm) | Maltohexaose [periplasm] + ATP(4-) [cytosol] + H2O [cytosol] -> Maltohexaose [cytosol] + ADP(3-) [cytosol] + hydron [cytosol] + phosphate [cytosol] | several | - | AMKPPNLM_04445 and AMKPPNLM_04447 and AMKPPNLM_04446 and AMKPPNLM_04444 | -
__Ecoli_panGEMs__MALTPTabcpp: Maltopentaose transport via ABC system (periplasm) | Maltopentaose [periplasm] + ATP(4-) [cytosol] + H2O [cytosol] -> Maltopentaose [cytosol] + ADP(3-) [cytosol] + hydron [cytosol] + phosphate [cytosol] | several | - | AMKPPNLM_04444 and AMKPPNLM_04447 and AMKPPNLM_04446 and AMKPPNLM_04445 | -
__Ecoli_panGEMs__MALTTRabcpp: Maltotriose transport via ABC system (periplasm) | Maltotriose [periplasm] + ATP(4-) [cytosol] + H2O [cytosol] -> Maltotriose [cytosol] + ADP(3-) [cytosol] + hydron [cytosol] + phosphate [cytosol] | several | - | AMKPPNLM_04445 and AMKPPNLM_04444 and AMKPPNLM_04446 and AMKPPNLM_04447 | -
__Ecoli_panGEMs__MALTTTRabcpp: Maltotetraose transport via ABC system (periplasm) | Maltotetraose [periplasm] + ATP(4-) [cytosol] + H2O [cytosol] -> Maltotetraose [cytosol] + ADP(3-) [cytosol] + hydron [cytosol] + phosphate [cytosol] | several | - | AMKPPNLM_04446 and AMKPPNLM_04447 and AMKPPNLM_04445 and AMKPPNLM_04444 | -
MAN6Pt6_2pp: Mannose-6-phosphate transport via phosphate antiport (periplasm) | alpha-D-mannose 6-phosphate(2-) [periplasm] + 2 phosphate [cytosol] -> alpha-D-mannose 6-phosphate(2-) [cytosol] + 2 phosphate [periplasm] | several | - | AMKPPNLM_00038 | -
__Ecoli_panGEMs__CPGNabcpp: Coprogen transport via ABC system (periplasm) | Coprogen [periplasm] + ATP(4-) [cytosol] + H2O [cytosol] -> Coprogen [cytosol] + ADP(3-) [cytosol] + hydron [cytosol] + phosphate [cytosol] | several | - | AMKPPNLM_03789 and AMKPPNLM_03787 and AMKPPNLM_03788 | -
CBIuabcpp: Cobinamide transport via ABC system (uptake, periplasm) | ATP(4-) [cytosol] + cobinamide [periplasm] + H2O [cytosol] -> ADP(3-) [cytosol] + cobinamide [cytosol] + hydron [cytosol] + phosphate [cytosol] | several | 3.6.3.33 | AMKPPNLM_02143 and AMKPPNLM_03782 and AMKPPNLM_02145 | -
MNLptspp: mannitol transport via PEP:Pyr PTS (periplasm) | D-mannitol [periplasm] + phosphonatoenolpyruvate [cytosol] -> D-mannitol 1-phosphate(2-) [cytosol] + pyruvate [cytosol] | several | - | (AMKPPNLM_01431 and AMKPPNLM_00126 and AMKPPNLM_01430) or (AMKPPNLM_01431 and AMKPPNLM_00863 and AMKPPNLM_00862 and AMKPPNLM_01430) or (AMKPPNLM_01431 and AMKPPNLM_01174 and AMKPPNLM_01176 and AMKPPNLM_01175 and AMKPPNLM_01430) | -
NMNPtpp: NMN permease (periplasm) | NMN(-) [periplasm] -> NMN(-) [cytosol] | several | - | AMKPPNLM_03223 | -
PNTOt4pp: Pantothenate sodium symporter (periplasm) | sodium(1+) [periplasm] + (R)-pantothenate [periplasm] -> sodium(1+) [cytosol] + (R)-pantothenate [cytosol] | several | - | AMKPPNLM_00495 | -
__Ecoli_panGEMs__METDabcpp: D-methionine transport via ABC system (periplasm) | D-Methionine [periplasm] + ATP(4-) [cytosol] + H2O [cytosol] -> D-Methionine [cytosol] + ADP(3-) [cytosol] + hydron [cytosol] + phosphate [cytosol] | several | - | AMKPPNLM_03741 and AMKPPNLM_03740 and AMKPPNLM_03742 | -
PROabcpp: L-proline transport via ABC system (periplasm) | ATP(4-) [cytosol] + H2O [cytosol] + L-proline [periplasm] -> ADP(3-) [cytosol] + hydron [cytosol] + phosphate [cytosol] + L-proline [cytosol] | several | - | AMKPPNLM_01201 and AMKPPNLM_01200 and AMKPPNLM_01199 | -
PROt4pp: Na+/Proline-L symporter (periplasm) | sodium(1+) [periplasm] + L-proline [periplasm] -> sodium(1+) [cytosol] + L-proline [cytosol] | several | - | AMKPPNLM_02916 | -
PTRCabcpp: putrescine transport via ABC system (periplasm) | ATP(4-) [cytosol] + H2O [cytosol] + 1,4-butanediammonium [periplasm] -> ADP(3-) [cytosol] + hydron [cytosol] + phosphate [cytosol] + 1,4-butanediammonium [cytosol] | several | 3.6.3.31 | (AMKPPNLM_03072 and AMKPPNLM_03071 and AMKPPNLM_03069 and AMKPPNLM_03070) or (AMKPPNLM_02443 and AMKPPNLM_02441 and AMKPPNLM_02442 and AMKPPNLM_02440) or (AMKPPNLM_02809 and AMKPPNLM_02808 and AMKPPNLM_02810 and AMKPPNLM_02811) | -
ADOCBLabcpp: Adenosylcobalamin transport via ABC system (periplasm) | cobamamide [periplasm] + ATP(4-) [cytosol] + H2O [cytosol] -> cobamamide [cytosol] + ADP(3-) [cytosol] + hydron [cytosol] + phosphate [cytosol] | several | - | AMKPPNLM_02145 and AMKPPNLM_03782 and AMKPPNLM_02143 | -
CRNabcpp: L-carnitine transport via ABC system (periplasm) | ATP(4-) [cytosol] + (R)-carnitine [periplasm] + H2O [cytosol] -> ADP(3-) [cytosol] + (R)-carnitine [cytosol] + hydron [cytosol] + phosphate [cytosol] | several | - | AMKPPNLM_01199 and AMKPPNLM_01201 and AMKPPNLM_01200 | -
CTBTabcpp: crotonobetaine transport via ABC system (periplasm) | ATP(4-) [cytosol] + (E)-4-(trimethylammonio)but-2-enoate [periplasm] + H2O [cytosol] -> ADP(3-) [cytosol] + (E)-4-(trimethylammonio)but-2-enoate [cytosol] + hydron [cytosol] + phosphate [cytosol] | several | - | AMKPPNLM_01200 and AMKPPNLM_01201 and AMKPPNLM_01199 | -
RIBabcpp: D-ribose transport via ABC system (periplasm) | ATP(4-) [cytosol] + H2O [cytosol] + D-ribofuranose [periplasm] -> ADP(3-) [cytosol] + hydron [cytosol] + phosphate [cytosol] + D-ribofuranose [cytosol] | several | 3.6.3.17 | (AMKPPNLM_04135 and AMKPPNLM_04137 and AMKPPNLM_04136 and AMKPPNLM_04134) or (AMKPPNLM_04789 and AMKPPNLM_04788 and AMKPPNLM_04790 and AMKPPNLM_04791) or (AMKPPNLM_04333 and AMKPPNLM_04335 and AMKPPNLM_04334) | -
GLYC3Pt6pp: Glycerol-3-phosphate : phosphate antiporter (periplasm) | sn-glycerol 3-phosphate(2-) [periplasm] + phosphate [cytosol] -> sn-glycerol 3-phosphate(2-) [cytosol] + phosphate [periplasm] | several | - | AMKPPNLM_01592 | -
GLYCLTt4pp: glycolate transport via sodium symport (periplasm) | glycolate [periplasm] + sodium(1+) [periplasm] -> glycolate [cytosol] + sodium(1+) [cytosol] | several | - | AMKPPNLM_04356 | -
GLYCtpp: glycerol transport via channel (periplasm) | glycerol [cytosol] <-> glycerol [periplasm] | several | - | AMKPPNLM_04588 | -
H2Otpp: H2O transport via diffusion (periplasm) | H2O [periplasm] <-> H2O [cytosol] | several | - | AMKPPNLM_03049 | -
GLNabcpp: L-glutamine transport via ABC system (periplasm) | ATP(4-) [cytosol] + L-glutamine [periplasm] + H2O [cytosol] -> ADP(3-) [cytosol] + L-glutamine [cytosol] + hydron [cytosol] + phosphate [cytosol] | several | 3.6.3.21 | AMKPPNLM_03162 and AMKPPNLM_03164 and AMKPPNLM_03163 | -
GLUabcpp: L-glutamate transport via ABC system (periplasm) | ATP(4-) [cytosol] + L-glutamate(1-) [periplasm] + H2O [cytosol] -> ADP(3-) [cytosol] + L-glutamate(1-) [cytosol] + hydron [cytosol] + phosphate [cytosol] | several | 3.6.3.21 | AMKPPNLM_03334 and AMKPPNLM_03332 and AMKPPNLM_03333 and AMKPPNLM_03335 | -
HISabcpp: L-histidine transport via ABC system (periplasm) | ATP(4-) [cytosol] + H2O [cytosol] + L-histidine zwitterion [periplasm] -> ADP(3-) [cytosol] + hydron [cytosol] + L-histidine zwitterion [cytosol] + phosphate [cytosol] | several | 3.6.3.21 | AMKPPNLM_01525 and AMKPPNLM_01526 and AMKPPNLM_01524 and AMKPPNLM_01523 | -
GLUt4pp: Na+/glutamate symport (periplasm) | L-glutamate(1-) [periplasm] + sodium(1+) [periplasm] -> L-glutamate(1-) [cytosol] + sodium(1+) [cytosol] | several | - | AMKPPNLM_00070 | -
GLYALDtpp: Glyceraldehyde facilitated diffusion (periplasm) | D-glyceraldehyde [periplasm] <-> D-glyceraldehyde [cytosol] | several | - | AMKPPNLM_04588 | -
__Ecoli_panGEMs__14GLUCANabcpp: 1,4-alpha-D-glucan transport via ABC system (periplasm) | 1,4-alpha-D-glucan [periplasm] + ATP(4-) [cytosol] + H2O [cytosol] -> 1,4-alpha-D-glucan [cytosol] + ADP(3-) [cytosol] + hydron [cytosol] + phosphate [cytosol] | several | - | AMKPPNLM_04447 and AMKPPNLM_04445 and AMKPPNLM_04444 and AMKPPNLM_04446 | -
GLCptspp: D-glucose transport via PEP:Pyr PTS (periplasm) | D-glucopyranose [periplasm] + phosphonatoenolpyruvate [cytosol] -> D-glucopyranose 6-phosphate(2-) [cytosol] + pyruvate [cytosol] | several | - | (AMKPPNLM_02236 and AMKPPNLM_01431 and AMKPPNLM_01429 and AMKPPNLM_01430) or (AMKPPNLM_02833 and AMKPPNLM_01430 and AMKPPNLM_01431 and AMKPPNLM_01429) or (AMKPPNLM_02037 and AMKPPNLM_01431 and AMKPPNLM_02038 and AMKPPNLM_02039 and AMKPPNLM_01430) | -
UREAtpp: Urea transport via facilitate diffusion (periplasm) | carbamimidic acid [periplasm] <-> carbamimidic acid [cytosol] | several | - | AMKPPNLM_04588 | -
GLYC3Pabcpp: sn-Glycerol 3-phosphate transport via ABC system (periplasm) | ATP(4-) [cytosol] + sn-glycerol 3-phosphate(2-) [periplasm] + H2O [cytosol] -> ADP(3-) [cytosol] + sn-glycerol 3-phosphate(2-) [cytosol] + hydron [cytosol] + phosphate [cytosol] | several | 3.6.3.20 | AMKPPNLM_00301 and AMKPPNLM_00302 and AMKPPNLM_00300 and AMKPPNLM_00303 | -
__Ecoli_panGEMs__ACMUMptspp: N-acetylmuramate transport via PEP:Pyr PTS (periplasm) | N-Acetylmuramate [periplasm] + phosphonatoenolpyruvate [cytosol] -> N-acetyl-beta-muramate 6-phosphate [cytosol] + pyruvate [cytosol] | several | - | AMKPPNLM_01429 and AMKPPNLM_01430 and AMKPPNLM_01431 and AMKPPNLM_01418 | -
GALabcpp: D-galactose transport via ABC system (periplasm) | ATP(4-) [cytosol] + alpha-D-galactose [periplasm] + H2O [cytosol] -> ADP(3-) [cytosol] + alpha-D-galactose [cytosol] + hydron [cytosol] + phosphate [cytosol] | several | 3.6.3.17 | (AMKPPNLM_01685 and AMKPPNLM_01684 and AMKPPNLM_01683) or (AMKPPNLM_04137 and AMKPPNLM_04135 and AMKPPNLM_04136 and AMKPPNLM_04134) | -
__Ecoli_panGEMs__ARBTNabcpp: Aerobactin transport via ABC system (periplasm) | Aerobactin [periplasm] + ATP(4-) [cytosol] + H2O [cytosol] -> Aerobactin [cytosol] + ADP(3-) [cytosol] + hydron [cytosol] + phosphate [cytosol] | several | - | AMKPPNLM_03789 and AMKPPNLM_03787 and AMKPPNLM_03788 | -
ASO3t8pp: arsenite efflux via ATP hydrolysis (periplasm) | arsenite(3-) [cytosol] + ATP(4-) [cytosol] + H2O [cytosol] -> ADP(3-) [cytosol] + arsenite(3-) [periplasm] + hydron [cytosol] + phosphate [cytosol] | several | 3.6.3.16 | AMKPPNLM_00253 | -
CELBpts: cellobiose transport via PEP:Pyr PTS | cellobiose [extracellular space] + phosphonatoenolpyruvate [cytosol] -> 6-phosphonato-beta-D-glucosyl-(1->4)-D-glucose(2-) [cytosol] + pyruvate [cytosol] | several | - | (AMKPPNLM_01163 and AMKPPNLM_01430 and AMKPPNLM_01431) or (AMKPPNLM_01430 and (AMKPPNLM_02117 and AMKPPNLM_02118 and AMKPPNLM_02119) and AMKPPNLM_01431) | -
MANptspp: D-mannose transport via PEP:Pyr PTS (periplasm) | D-mannopyranose [periplasm] + phosphonatoenolpyruvate [cytosol] -> alpha-D-mannose 6-phosphate(2-) [cytosol] + pyruvate [cytosol] | several | - | AMKPPNLM_02037 and AMKPPNLM_02038 and AMKPPNLM_02039 and AMKPPNLM_01430 and AMKPPNLM_01431 | -
MALTptspp: maltose transport via PEP:Pyr PTS (periplasm) | maltose [periplasm] + phosphonatoenolpyruvate [cytosol] -> alpha-maltose 6'-phosphate(2-) [cytosol] + pyruvate [cytosol] | several | - | AMKPPNLM_02236 and AMKPPNLM_01429 and AMKPPNLM_01431 and AMKPPNLM_01430 | -
CYSDabcpp: D-cysteine uptake via ABC system (periplasm) | ATP(4-) [cytosol] + D-cysteine zwitterion [periplasm] + H2O [cytosol] -> ADP(3-) [cytosol] + D-cysteine zwitterion [cytosol] + hydron [cytosol] + phosphate [cytosol] | several | - | - | -
GLCabcpp: D-glucose transport via ABC system (periplasm) | ATP(4-) [cytosol] + D-glucopyranose [periplasm] + H2O [cytosol] -> ADP(3-) [cytosol] + D-glucopyranose [cytosol] + hydron [cytosol] + phosphate [cytosol] | several | 3.6.3.17 | AMKPPNLM_01684 and AMKPPNLM_01685 and AMKPPNLM_01683 | -
ACSERtpp: O-Acetyl-L-serine export via facilitated transport | O-acetyl-L-serine [cytosol] -> O-acetyl-L-serine [periplasm] | several | - | AMKPPNLM_01270 or AMKPPNLM_02343 | -
__Ecoli_panGEMs__2AGPE120tipp: 2-Acyl-sn-glycero-3-phosphoethanolamine (n-C12:0) transporter via facilitated diffusion (periplasm) | 2-Acyl-sn-glycero-3-phosphoethanolamine (n-C12:0) [periplasm] -> 2-Acyl-sn-glycero-3-phosphoethanolamine (n-C12:0) [cytosol] | several | - | AMKPPNLM_01036 | -
G3PGabcpp: sn-glycerol-3-phosphoglycerol transport via ABC system (periplasm) | ATP(4-) [cytosol] + sn-glycero-3-phosphoglycerol(1-) [periplasm] + H2O [cytosol] -> ADP(3-) [cytosol] + sn-glycero-3-phosphoglycerol(1-) [cytosol] + hydron [cytosol] + phosphate [cytosol] | several | - | AMKPPNLM_00303 and AMKPPNLM_00302 and AMKPPNLM_00300 and AMKPPNLM_00301 | -
G3PIabcpp: sn-glycerol-3-phosphoethanolamine transport via ABC system (periplasm) | ATP(4-) [cytosol] + 1-(sn-glycero-3-O-phosphonato)-1D-myo-inositol [periplasm] + H2O [cytosol] -> ADP(3-) [cytosol] + 1-(sn-glycero-3-O-phosphonato)-1D-myo-inositol [cytosol] + hydron [cytosol] + phosphate [cytosol] | several | - | AMKPPNLM_00303 and AMKPPNLM_00302 and AMKPPNLM_00300 and AMKPPNLM_00301 | -
G3PSabcpp: sn-glycerol-3-phosphoserine transport via ABC system (periplasm) | ATP(4-) [cytosol] + sn-glycero-3-phosphoserine(1-) [periplasm] + H2O [cytosol] -> ADP(3-) [cytosol] + sn-glycero-3-phosphoserine(1-) [cytosol] + hydron [cytosol] + phosphate [cytosol] | several | - | AMKPPNLM_00303 and AMKPPNLM_00302 and AMKPPNLM_00300 and AMKPPNLM_00301 | -
__Ecoli_panGEMs__2AGPA120tipp: 2-Acyl-sn-glycero-3-phosphatidate (n-C12:0) transporter via facilitated diffusion (periplasm) | 2-dodecanoyl-sn-glycerol 3-phosphate [periplasm] -> 2-dodecanoyl-sn-glycerol 3-phosphate [cytosol] | several | - | AMKPPNLM_01036 | -
__Ecoli_panGEMs__2AGPG180tipp: 2-Acyl-sn-glycero-3-phosphoglycerol (n-C18:0) transporter via facilitated diffusion (periplasm) | 2-Acyl-sn-glycero-3-phosphoglycerol (n-C18:0) [periplasm] -> 2-Acyl-sn-glycero-3-phosphoglycerol (n-C18:0) [cytosol] | several | - | AMKPPNLM_01036 | -
__Ecoli_panGEMs__2AGPG141tipp: 2-Acyl-sn-glycero-3-phosphoglycerol (n-C14:1) transporter via facilitated diffusion (periplasm) | 2-Acyl-sn-glycero-3-phosphoglycerol (n-C14:1) [periplasm] -> 2-Acyl-sn-glycero-3-phosphoglycerol (n-C14:1) [cytosol] | several | - | AMKPPNLM_01036 | -
__Ecoli_panGEMs__2AGPG161tipp: 2-Acyl-sn-glycero-3-phosphoglycerol (n-C16:1) transporter via facilitated diffusion (periplasm) | 2-Acyl-sn-glycero-3-phosphoglycerol (n-C16:1) [periplasm] -> 2-Acyl-sn-glycero-3-phosphoglycerol (n-C16:1) [cytosol] | several | - | AMKPPNLM_01036 | -
__Ecoli_panGEMs__2AGPG181tipp: 2-Acyl-sn-glycero-3-phosphoglycerol (n-C18:1) transporter via facilitated diffusion (periplasm) | 2-Acyl-sn-glycero-3-phosphoglycerol (n-C18:1) [periplasm] -> 2-Acyl-sn-glycero-3-phosphoglycerol (n-C18:1) [cytosol] | several | - | AMKPPNLM_01036 | -
__Ecoli_panGEMs__PG161abcpp: Phosphatidylglycerol transport via ABC system (n-C16:1, periplasm) | Phosphatidylglycerol (dihexadec-9-enoyl, n-C16:1) [cytosol] + ATP(4-) [cytosol] + H2O [cytosol] -> Phosphatidylglycerol (dihexadec-9-enoyl, n-C16:1) [periplasm] + ADP(3-) [cytosol] + hydron [cytosol] + phosphate [cytosol] | several | - | AMKPPNLM_03010 | -
__Ecoli_panGEMs__PGP120abcpp: Phosphatidylglycerophosphate transport via ABC system (n-C12:0, periplasm) | Phosphatidylglycerophosphate (didodecanoyl, n-C12:0) [cytosol] + ATP(4-) [cytosol] + H2O [cytosol] -> Phosphatidylglycerophosphate (didodecanoyl, n-C12:0) [periplasm] + ADP(3-) [cytosol] + hydron [cytosol] + phosphate [cytosol] | several | - | AMKPPNLM_03010 | -
__Ecoli_panGEMs__PGP161abcpp: Phosphatidylglycerophosphate transport via ABC system (n-C16:1, periplasm) | Phosphatidylglycerophosphate (dihexadec-9-enoyl, n-C16:1) [cytosol] + ATP(4-) [cytosol] + H2O [cytosol] -> Phosphatidylglycerophosphate (dihexadec-9-enoyl, n-C16:1) [periplasm] + ADP(3-) [cytosol] + hydron [cytosol] + phosphate [cytosol] | several | - | AMKPPNLM_03010 | -
__Ecoli_panGEMs__PGP181abcpp: Phosphatidylglycerophosphate transport via ABC system (n-C18:1, periplasm) | Phosphatidylglycerophosphate (dioctadec-11-enoyl, n-C18:1) [cytosol] + ATP(4-) [cytosol] + H2O [cytosol] -> Phosphatidylglycerophosphate (dioctadec-11-enoyl, n-C18:1) [periplasm] + ADP(3-) [cytosol] + hydron [cytosol] + phosphate [cytosol] | several | - | AMKPPNLM_03010 | -
__Ecoli_panGEMs__PA120abcpp: Phosphatidate transport via ABC system (n-C12:0, periplasm) | 1,2-didodecanoyl-sn-glycerol 3-phosphate [cytosol] + ATP(4-) [cytosol] + H2O [cytosol] -> 1,2-didodecanoyl-sn-glycerol 3-phosphate [periplasm] + ADP(3-) [cytosol] + hydron [cytosol] + phosphate [cytosol] | several | - | AMKPPNLM_03010 | -
PA160abcpp: phosphatidate transport via ABC system (n-C16:0, periplasm) | ATP(4-) [cytosol] + H2O [cytosol] + 1,2-dihexadecanoyl-sn-glycerol-3-phosphate(2-) [cytosol] -> ADP(3-) [cytosol] + hydron [cytosol] + 1,2-dihexadecanoyl-sn-glycerol-3-phosphate(2-) [periplasm] + phosphate [cytosol] | several | - | AMKPPNLM_03010 | -
ALAALAabcpp: D-alanyl-D-alanine (DalaDala) transport via ABC system (periplasm) | D-alanyl-D-alanine zwitterion [periplasm] + ATP(4-) [cytosol] + H2O [cytosol] -> ADP(3-) [cytosol] + D-alanyl-D-alanine zwitterion [cytosol] + hydron [cytosol] + phosphate [cytosol] | several | - | (AMKPPNLM_00195 and AMKPPNLM_00198 and AMKPPNLM_00197 and AMKPPNLM_00200 and AMKPPNLM_00199) or (AMKPPNLM_02395 and AMKPPNLM_02396 and AMKPPNLM_02399 and AMKPPNLM_02397 and AMKPPNLM_02398) | -
G3PEabcpp: sn-glycerol-3-phosphoethanolamine transport via ABC system (periplasm) | ATP(4-) [cytosol] + glycerophosphatidylethanolamine [periplasm] + H2O [cytosol] -> ADP(3-) [cytosol] + glycerophosphatidylethanolamine [cytosol] + hydron [cytosol] + phosphate [cytosol] | several | - | AMKPPNLM_00303 and AMKPPNLM_00302 and AMKPPNLM_00300 and AMKPPNLM_00301 | -
G3PCabcpp: sn-glycerol-3-phosphocholine transport via ABC system (periplasm) | ATP(4-) [cytosol] + choline alfoscerate [periplasm] + H2O [cytosol] -> ADP(3-) [cytosol] + choline alfoscerate [cytosol] + hydron [cytosol] + phosphate [cytosol] | several | - | AMKPPNLM_00303 and AMKPPNLM_00302 and AMKPPNLM_00300 and AMKPPNLM_00301 | -
__Ecoli_panGEMs__PA181abcpp: Phosphatidate transport via ABC system (n-C18:1, periplasm) | 1,2-dioctadec-11-enoyl-sn-glycerol 3-phosphate [cytosol] + ATP(4-) [cytosol] + H2O [cytosol] -> 1,2-dioctadec-11-enoyl-sn-glycerol 3-phosphate [periplasm] + ADP(3-) [cytosol] + hydron [cytosol] + phosphate [cytosol] | several | - | AMKPPNLM_03010 | -
12DGR141tipp: 1,2 diacylglycerol transport via flipping (periplasm to cytoplasm, n-C14:1) | 1,2-di-(7Z-tetradecenoyl)-sn-glycerol [periplasm] -> 1,2-di-(7Z-tetradecenoyl)-sn-glycerol [cytosol] | several | - | - | -
PROGLYabcpp: L-Prolinylglycine (Pro-Gly) transport via ABC system (periplasm) | ATP(4-) [cytosol] + H2O [cytosol] + L-prolinylglycine zwitterion [periplasm] -> ADP(3-) [cytosol] + hydron [cytosol] + phosphate [cytosol] + L-prolinylglycine zwitterion [cytosol] | several | - | AMKPPNLM_00195 and AMKPPNLM_00198 and AMKPPNLM_00200 and AMKPPNLM_00199 and AMKPPNLM_00197 | -
__Ecoli_panGEMs__2AGPG140tipp: 2-Acyl-sn-glycero-3-phosphoglycerol (n-C14:0) transporter via facilitated diffusion (periplasm) | 2-Acyl-sn-glycero-3-phosphoglycerol (n-C14:0) [periplasm] -> 2-Acyl-sn-glycero-3-phosphoglycerol (n-C14:0) [cytosol] | several | - | AMKPPNLM_01036 | -
__Ecoli_panGEMs__2AGPG160tipp: 2-Acyl-sn-glycero-3-phosphoglycerol (n-C16:0) transporter via facilitated diffusion (periplasm) | 2-Acyl-sn-glycero-3-phosphoglycerol (n-C16:0) [periplasm] -> 2-Acyl-sn-glycero-3-phosphoglycerol (n-C16:0) [cytosol] | several | - | AMKPPNLM_01036 | -
__Ecoli_panGEMs__PG160abcpp: Phosphatidylglycerol transport via ABC system (n-C16:0, periplasm) | Phosphatidylglycerol (dihexadecanoyl, n-C16:0) [cytosol] + ATP(4-) [cytosol] + H2O [cytosol] -> Phosphatidylglycerol (dihexadecanoyl, n-C16:0) [periplasm] + ADP(3-) [cytosol] + hydron [cytosol] + phosphate [cytosol] | several | - | AMKPPNLM_03010 | -
FRUpts2pp: Fructose transport via PEP:Pyr PTS (f6p generating) (periplasm) | beta-D-fructofuranose [periplasm] + phosphonatoenolpyruvate [cytosol] -> beta-D-fructofuranose 6-phosphate(2-) [cytosol] + pyruvate [cytosol] | several | - | AMKPPNLM_02038 and AMKPPNLM_02039 and AMKPPNLM_01430 and AMKPPNLM_02037 and AMKPPNLM_01431 | -
__Ecoli_panGEMs__PGP140abcpp: Phosphatidylglycerophosphate transport via ABC system (n-C14:0, periplasm) | Phosphatidylglycerophosphate (ditetradecanoyl, n-C14:0) [cytosol] + ATP(4-) [cytosol] + H2O [cytosol] -> Phosphatidylglycerophosphate (ditetradecanoyl, n-C14:0) [periplasm] + ADP(3-) [cytosol] + hydron [cytosol] + phosphate [cytosol] | several | - | AMKPPNLM_03010 | -
G6Pt6_2pp: Glucose-6-phosphate transport via phosphate antiport (periplasm) | D-glucopyranose 6-phosphate(2-) [periplasm] + 2 phosphate [cytosol] -> D-glucopyranose 6-phosphate(2-) [cytosol] + 2 phosphate [periplasm] | several | - | AMKPPNLM_00038 | -
12PPDStpp: (S)-Propane-1,2-diol facilitated transport (periplasm) | (S)-propane-1,2-diol [periplasm] <-> (S)-propane-1,2-diol [cytosol] | several | - | - | -
GAMptspp: D-glucosamine transport via PEP:Pyr PTS (periplasm) | 2-ammonio-2-deoxy-D-glucopyranose [periplasm] + phosphonatoenolpyruvate [cytosol] -> alpha-D-glucosamine 6-phosphate(1-) [cytosol] + pyruvate [cytosol] | several | - | AMKPPNLM_01431 and AMKPPNLM_01430 and AMKPPNLM_02037 and AMKPPNLM_02039 and AMKPPNLM_02038 | -
12PPDRtpp: (R)-Propane-1,2-diol facilitated transport (periplasm) | (R)-propane-1,2-diol [periplasm] <-> (R)-propane-1,2-diol [cytosol] | several | - | - | -
K2L4Aabcpp: KDO(2)-lipid IV A transport via ABC system (periplasm) | ATP(4-) [cytosol] + H2O [cytosol] + (KDO)2-lipid IVA(6-) [cytosol] -> ADP(3-) [cytosol] + hydron [cytosol] + (KDO)2-lipid IVA(6-) [periplasm] + phosphate [cytosol] | several | - | AMKPPNLM_03010 | -
F6Pt6_2pp: Fructose-6-phosphate transport via phosphate antiport (periplasm) | beta-D-fructofuranose 6-phosphate(2-) [periplasm] + 2 phosphate [cytosol] -> beta-D-fructofuranose 6-phosphate(2-) [cytosol] + 2 phosphate [periplasm] | several | - | AMKPPNLM_00038 | -
PPALtpp: propanal transport via channel (periplasm) | propanal [cytosol] <-> propanal [periplasm] | several | - | - | -
GAM6Pt6_2pp: D-Glucosamine 6-phosphate transport via phosphate antiport (periplasm) | alpha-D-glucosamine 6-phosphate(1-) [periplasm] + 2 phosphate [cytosol] -> alpha-D-glucosamine 6-phosphate(1-) [cytosol] + 2 phosphate [periplasm] | several | - | AMKPPNLM_00038 | -